One subsystem of iMM904_NADcorrected_1127_MTHFDi (tlawrence3/Tasmanian-Devil), a genome-scale metabolic model of Saccharomyces cerevisiae S288C: 7 reactions and 12 genes.

1. a galactosidase melibiose, EC 3.2.1.22
   H2O + Melibiose → D_Galactose + D_Glucose  (cytoplasm)
   Genes: YBR184W

2. galactokinase
   ATP + D_Galactose → ADP + alpha D Galactose 1 phosphate + H  (cytoplasm)
   Genes: GAL1 [YBR020W]

3. galactose 1 phosphate uridylyltransferase, EC 2.7.7.10, 2.7.7.64
   alpha D Galactose 1 phosphate + H + UTP ⇌ Diphosphate + UDPgalactose  (cytoplasm)
   Genes: GAL7 [YBR018C]

4. UDPglucose 4 epimerase, EC 5.1.3.2
   UDPglucose ⇌ UDPgalactose  (cytoplasm)
   Genes: GAL10 [YBR019C]

5. UDPglucose hexose 1 phosphate uridylyltransferase, EC 2.7.7.12
   alpha D Galactose 1 phosphate + UDPglucose ⇌ D Glucose 1 phosphate + UDPgalactose  (cytoplasm)
   Genes: GAL7 [YBR018C]

6. UTP glucose 1 phosphate uridylyltransferase
   D Glucose 1 phosphate + H + UTP ⇌ Diphosphate + UDPglucose  (cytoplasm)
   Genes: UGP1 [YKL035W] or YHL012W

7. alpha glucosidase, EC 3.2.1.20
   H2O + Maltose → 2 D_Glucose  (cytoplasm)
   Genes: MAL32 [YBR299W] or MAL12 [YGR292W] or IMA4 [YJL221C] or IMA1 [YGR287C] or IMA3 [YIL172C] or IMA5 [YJL216C]

Subsystem: Galactose metabolism